Glutathione metabolism in Clostridioides difficile QCD 37x79
Subsystem of AGORA2 Clostridioides difficile QCD 37x79, a genome-scale metabolic model of Clostridioides difficile QCD 37x79, version 2.01. It holds 9 reactions and 13 genes.

reaction | equation | compartment | EC | gene rule | PMID
Alanyl Aminopeptidase (Cys-Gly) | L-cysteinylglycine + H2O → L-cysteine + Glycine | cytosol | 3.4.11.1, 3.4.11.2, 3.4.11.23, 3.4.13.-, 3.4.13.18 | (AEC_RS0202205 or AEC_RS0209735) or AEC_RS0207790 or (AEC_RS0213280 or AEC_RS0214655 or AEC_RS0214035) or AEC_RS0205160 | -
Gamma-Glutamylcysteine Synthetase | ATP + L-cysteine + L-glutamate → ADP + gamma-L-Glutamyl-L-cysteine + H+ + phosphate | cytosol | 6.3.2.2 | - | -
Glutathione Synthetase | ATP + gamma-L-Glutamyl-L-cysteine + Glycine → ADP + Reduced glutathione + H+ + phosphate | cytosol | 6.3.2.3 | - | -
glutathione:NADP+ oxidoreductase (CoA-acylating) | CoA + Reduced glutathione + NADP+ ⇌ CoA-glutathione + NADPH | cytosol | - | WP_009893646.1 | -
5-Oxoproline Amidohydrolase (ATP-Hydrolysing) (Ir) | 5-oxoprolinate + ATP + 2 H2O → ADP + L-glutamate + H+ + phosphate | cytosol | 3.5.2.9 | AEC_RS0206110 or speB | -
(5-Glutamyl)-peptide:amino-acid 5-glutamyltransferase | L-3-Cyanoalanine + L-glutamate + H+ ⇌ gamma-Glutamyl-beta-cyanoalanine + H2O | cytosol | 2.3.2.2 | ggt or AEC_RS0209035 | -
(5-Glutamyl)-peptide:amino-acid 5-glutamyltransferase | L-3-Cyanoalanine + L-glutamate + 2 H+ → gamma-Glutamyl-3-aminopropiononitrile + CO2 + H2O | cytosol | 2.3.2.2 | ggt or AEC_RS0209035 | -
Gamma-glutamyltransferase | L-cysteinylglycine + L-glutamate → Reduced glutathione + H2O | cytosol | 2.3.2.2 | ggt or AEC_RS0209035 | -
trypanothione:hydroperoxide oxidoreductase | N1,N8-Bis(glutathionyl)spermidine + Hydroperoxide ⇌ H2O + ROH + Trypanothione disulfide | cytosol | - | bcp | -

Genes: ggt, AEC_RS0209035, AEC_RS0202205, AEC_RS0209735, AEC_RS0207790, AEC_RS0213280, AEC_RS0214655, AEC_RS0214035, AEC_RS0205160, WP_009893646.1, AEC_RS0206110, speB, bcp